AGORA2 Escherichia coli DEC9E: Lysine metabolism
Organism: Escherichia coli DEC9E
21 reactions and 23 genes.

reaction | equation | compartment | EC | gene rule | PMID
Lysine biosynthesis AAA pathway 2/AcetylCoA to Lysine | N2-Acetyl-L-aminoadipyl-delta-phosphate + NADPH -> N2-Acetyl-L-aminoadipate semialdehyde + NADP+ + phosphate | cytosol | - | WP_001289165.1 or BE89_RS05025 or WP_000799956.1 | -
N2-(D-1-carboxylethyl)-L-lysine:NADP+ oxidoreductase (L-lysine-forming) | H2O + Lysopine + NADP+ <-> H+ + L-lysine + NADPH + Pyruvate | cytosol | - | BE89_RS22765 or WP_001295331.1 | -
Lysine 2,3-aminomutase (EC 5.4.3.2) | L-lysine <-> (3S)-3,6-Diaminohexanoate | cytosol | 5.4.3.2 | BE89_RS01345 | -
lysine decarboxylase | H+ + L-lysine -> 1,5-Diaminopentane + CO2 | cytosol | 4.1.1.18 | (WP_000978653.1 or WP_001295380.1) or BE89_RS01670 or BE89_RS23840 | -
Cadaverine aminotranferase | 1,5-Diaminopentane + 2-Oxoglutarate -> L-glutamate + H2O + H+ + Piperideine | cytosol | - | - | -
5-aminopentanoate:2-oxoglutarate aminotransferase | 5-Aminopentanoate + 2-Oxoglutarate <-> L-glutamate + 5-Oxopentanoate | cytosol | 2.6.1.48 | - | -
succinyldiaminopimelate transaminase | 2-Oxoglutarate + N-Succinyl-LL-2,6-diaminoheptanedioate <-> L-glutamate + N-Succinyl-2-L-amino-6-oxoheptanedioate | cytosol | 2.6.1.17 | 868179.3.4378_8.peg | -
glutarate-semialdehyde:NAD+ oxidoreductase | H2O + NAD+ + 5-Oxopentanoate <-> Glutarate + 2 H+ + NADH | cytosol | 1.2.1.20 | - | -
glutaryl-CoA synthetase | ATP + CoA + Glutarate -> ADP + glutaryl-CoA(5-) + phosphate | cytosol | 6.2.1.6 | - | -
Piperideine dehydrogenase | 2 H2O + NAD+ + Piperideine -> 5-Aminopentanoate + H+ + NADH | cytosol | 1.5.1 | - | -
Lysine racemase | L-lysine <-> D-lysine | cytosol | - | BE89_RS11340 | -
D-2,6-Diaminohexanoic acid 5,6-aminomutase | D-lysine <-> 2,5-Diaminohexanoate | cytosol | - | WP_000045291.1 | -
4-hydroxy-tetrahydrodipicolinate synthase | L-Aspartate 4-semialdehyde + Pyruvate <-> 4-hydroxy-tetrahydrodipicolinate + H2O + H+ | cytosol | - | 868179.3.3248.peg | -
4-hydroxy-tetrahydrodipicolinate reductase | 4-hydroxy-tetrahydrodipicolinate + H+ + NADH <-> H2O + NAD+ + 2,3,4,5-Tetrahydrodipicolinate | cytosol | - | 868179.3.26.peg | -
tetrahydrodipicolinate succinylase | H2O + Succinyl-CoA + 2,3,4,5-Tetrahydrodipicolinate -> CoA + N-Succinyl-2-L-amino-6-oxoheptanedioate | cytosol | 2.3.1.117 | 868179.3.171.peg | -
N-acetyl-L,L-diaminopimelate deacetylase | H2O + N6-Acetyl-LL-2,6-diaminoheptanedioate <-> LL-2,6-Diaminoheptanedioate + Acetate | cytosol | 3.5.1.47 | 868179.3.5011_17.peg | -
diaminopimelate epimerase | LL-2,6-Diaminoheptanedioate <-> meso-2,6-Diaminoheptanedioate | cytosol | 5.1.1.7 | BE89_RS02485 or WP_001160654.1 | -
diaminopimelate decarboxylase | meso-2,6-Diaminoheptanedioate + H+ -> CO2 + L-lysine | cytosol | 4.1.1.20 | 868179.3.2831_21.peg or 868179.3.5026_22.peg | -
HMR 6975 | S-Adenosyl-L-methionine + Peptidyl-L-lysine -> Protein N6-Methyl-L-Lysine + S-Adenosyl-L-homocysteine | cytosol | 2.1.1.43 | BE89_RS11850 | -
S-Adenosyl-L-Methionine:Cytochrome-C-L-Lysine N6-Methyltransferase | Protein N6-Methyl-L-Lysine + S-Adenosyl-L-methionine -> Protein N6,N6-dimethyl-L-lysine + S-Adenosyl-L-homocysteine | cytosol | 2.1.1.43 | BE89_RS11850 | -
succinyl-diaminopimelate desuccinylase | H2O + N-Succinyl-LL-2,6-diaminoheptanedioate -> LL-2,6-Diaminoheptanedioate + Succinate | cytosol | 3.5.1.18 | 868179.3.3240.peg | -